One subsystem of Gut microbiome atlas model msp_0032, a genome-scale metabolic model of Alistipes onderdonkii (metagenomic species pangenome msp_0032): 11 reactions.
The model file names no subsystems; reactions are grouped by the subsystem or pathway that their identifiers have in BiGG, VMH, KEGG or MetaCyc, so a group may be only a fragment of its pathway.

- NH3 + Doxifluridine => H2O + H+ + 5'-Deoxy-5-fluorocytidine in the cytosol. 5'-deoxy-5-fluorocytidine aminohydrolase (EC 3.5.4.5), no gene assigned.
- Ribose 1-phosphate + 5-FU <=> Phosphate + H+ + 5-Fluorouridine in the cytosol. 5-fluorouridine:phosphate alpha-D-ribosyltransferase (EC 2.4.2.3), no gene assigned.
- ATP + 5-Fluorouridine <=> ADP + 5-Fluorouridine monophosphate in the cytosol. ATP:5-fluorouridine 5'-phosphotransferase (EC 2.7.1.48), no gene assigned.
- PRPP + 5-FU => PPi + 5-Fluorouridine monophosphate in the cytosol. 5-fluorouridine monophosphate:diphosphate (EC 2.4.2.10), no gene assigned.
- ATP + Floxuridine => ADP + 5-Fluorodeoxyuridine monophosphate in the cytosol. ATP:5-fluorodeoxyuridine 5'-phosphotransferase (EC 2.7.1.21), no gene assigned.
- PRPP + Mercaptopurine <=> PPi + 6-Thioinosine 5'-monophosphate in the cytosol. 6-thioinosine 5'-monophosphate:diphosphate (EC 2.4.2.8), no gene assigned.
- H2O + NAD + 6-Thioinosine 5'-monophosphate <=> NADH + H+ + 6-Thioxanthine 5'-monophosphate in the cytosol. 6-thioinosine 5'-monophosphate:NAD+ oxidoreductase (EC 1.1.1.205), no gene assigned.
- PRPP + 6-Methylmercaptopurine => PPi + 6-Methylthioinosine-5'-monophosphate in the cytosol. 6-methylthiopurine 5'-monophosphate ribonucleotide:diphosphate (EC 2.4.2.8), no gene assigned.
- PRPP + Thioguanine <=> PPi + 6-Thioguanosine monophosphate in the cytosol. 6-thioguanosine monophosphate:diphosphate (EC 2.4.2.8), no gene assigned.
- PPi + AMP + L-Glutamate + H+ + 6-Thioguanosine monophosphate => H2O + ATP + L-Glutamine + 6-Thioxanthine 5'-monophosphate in the cytosol. 6-thioxanthine 5'-monophosphate:L-glutamine amido-ligase (EC 6.3.5.2), no gene assigned.
- H2O + SN-38G => Glucuronate + SN-38 in the cytosol. SN38 glucuronide glucuronosohydrolase (EC 3.2.1.31), no gene assigned.

Subsystem: Drug metabolism - other enzymes